One subsystem of blankName (saracardoso/Metabolic_Models), a genome-scale metabolic model of Homo sapiens: 38 reactions and 9 genes.

1. MAR03326, EC 1.3.3.6
   hexacosenoyl-CoA + O2 => H2O2 + trans,cis-2,17-hexacosadienoyl-CoA  (peroxisome)
   Genes: ACOX3 or ACOX1

2. MAR03327, EC 4.2.1.17
   H2O + trans,cis-2,17-hexacosadienoyl-CoA => 3(S)-hydroxy-hexacosenoyl-CoA  (peroxisome)
   Genes: HADHA and EHHADH and ECI1 and ECI2

3. MAR03328, EC 1.1.1.35, 1.1.1.211
   3(S)-hydroxy-hexacosenoyl-CoA + NAD+ => 3-oxo-hexacosenoyl-CoA + H+ + NADH  (peroxisome)
   Genes: ACAA1 and EHHADH and HSD17B4

4. MAR03329, EC 2.3.1.16
   3-oxo-hexacosenoyl-CoA + CoA => (15Z)-tetracosenoyl-CoA + acetyl-CoA  (peroxisome)
   Genes: ACAA1 and MYO5B

5. MAR03330, EC 1.3.3.6
   (15Z)-tetracosenoyl-CoA + O2 => H2O2 + trans,cis-2,15-tetracosadienoyl-CoA  (peroxisome)
   Genes: ACOX3 or ACOX1

6. MAR03331, EC 4.2.1.17
   H2O + trans,cis-2,15-tetracosadienoyl-CoA => 3(S)-hydroxy-cis-15-tetracosaenoyl-CoA  (peroxisome)
   Genes: HADHA and EHHADH and ECI1 and ECI2

7. MAR03332, EC 1.1.1.35, 1.1.1.211
   3(S)-hydroxy-cis-15-tetracosaenoyl-CoA + NAD+ => 3-oxo-cis-15-tetracosaenoyl-CoA + H+ + NADH  (peroxisome)
   Genes: ACAA1 and EHHADH and HSD17B4

8. MAR03333, EC 2.3.1.16
   3-oxo-cis-15-tetracosaenoyl-CoA + CoA => (13Z)-docosenoyl-CoA + acetyl-CoA  (peroxisome)
   Genes: ACAA1 and MYO5B

9. MAR03334, EC 1.3.3.6
   (13Z)-docosenoyl-CoA + O2 => H2O2 + trans,cis-2,13-docosadienoyl-CoA  (peroxisome)
   Genes: ACOX3 or ACOX1

10. MAR03335, EC 4.2.1.17
   H2O + trans,cis-2,13-docosadienoyl-CoA => 3(S)-hydroxy-13-cis-docosenoyl-CoA  (peroxisome)
   Genes: HADHA and EHHADH and ECI1 and ECI2

11. MAR03336, EC 1.1.1.35, 1.1.1.211
   3(S)-hydroxy-13-cis-docosenoyl-CoA + NAD+ => 3-oxo-13cis-docosenoyl-CoA + H+ + NADH  (peroxisome)
   Genes: ACAA1 and EHHADH and HSD17B4

12. MAR03337, EC 2.3.1.16
   3-oxo-13cis-docosenoyl-CoA + CoA => (11Z)-eicosenoyl-CoA + acetyl-CoA  (peroxisome)
   Genes: ACAA1 and MYO5B

13. MAR03338, EC 1.3.3.6
   (11Z)-eicosenoyl-CoA + O2 => H2O2 + trans,cis-2,11-eicosadienoyl-CoA  (peroxisome)
   Genes: ACOX3 or ACOX1

14. MAR03339, EC 4.2.1.17
   H2O + trans,cis-2,11-eicosadienoyl-CoA => 3(S)-hydroxy-11-cis-eicosenoyl-CoA  (peroxisome)
   Genes: HADHA and EHHADH and ECI1 and ECI2

15. MAR03340, EC 1.1.1.35, 1.1.1.211
   3(S)-hydroxy-11-cis-eicosenoyl-CoA + NAD+ => 3-oxo-11-cis-eicosenoyl-CoA + H+ + NADH  (peroxisome)
   Genes: ACAA1 and EHHADH and HSD17B4

16. MAR03341, EC 2.3.1.16
   3-oxo-11-cis-eicosenoyl-CoA + CoA => acetyl-CoA + oleoyl-CoA  (peroxisome)
   Genes: ACAA1 and MYO5B

17. MAR03342, EC 1.3.3.6
   O2 + oleoyl-CoA => H2O2 + trans,cis-octadeca-2,9-dienoyl-CoA  (peroxisome)
   Genes: ACOX3 or ACOX1

18. MAR03343, EC 4.2.1.17
   H2O + trans,cis-octadeca-2,9-dienoyl-CoA => (S)-3-hydroxyoleyleoyl-CoA  (peroxisome)
   Genes: HADHA and EHHADH and ECI1 and ECI2

19. MAR03344, EC 1.1.1.35, 1.1.1.211
   (S)-3-hydroxyoleyleoyl-CoA + NAD+ => 3-oxooleoyl-CoA + H+ + NADH  (peroxisome)
   Genes: ACAA1 and EHHADH and HSD17B4

20. MAR03345, EC 2.3.1.16
   3-oxooleoyl-CoA + CoA => 7-hexadecenoyl-CoA + acetyl-CoA  (peroxisome)
   Genes: ACAA1 and MYO5B

21. MAR03346, EC 1.3.3.6
   7-hexadecenoyl-CoA + O2 => H2O2 + trans,cis-hexadeca-2,7-dienoyl-CoA  (peroxisome)
   Genes: ACOX3 or ACOX1
   Evidence: PMID 1047780, 8973539, 11135616

22. MAR03347, EC 4.2.1.17
   H2O + trans,cis-hexadeca-2,7-dienoyl-CoA => (S)-3-hydroxy-7-hexadecenoyl-CoA  (peroxisome)
   Genes: HADHA and EHHADH and ECI1 and ECI2
   Evidence: PMID 9920399, 10407780, 9568246, 7923814

23. MAR03348, EC 1.1.1.35, 1.1.1.211
   (S)-3-hydroxy-7-hexadecenoyl-CoA + NAD+ => 3-oxo-7-hexadecenoyl-CoA + H+ + NADH  (peroxisome)
   Genes: ACAA1 and EHHADH and HSD17B4
   Evidence: PMID 7923814, 8319713, 11427448, 9920399

24. MAR03349, EC 2.3.1.16
   3-oxo-7-hexadecenoyl-CoA + CoA => 5-tetradecenoyl-CoA + acetyl-CoA  (peroxisome)
   Genes: ACAA1 and MYO5B
   Evidence: PMID 7923814, 9920399, 9568246

25. MAR03350, EC 1.3.3.6
   5-tetradecenoyl-CoA + O2 => H2O2 + trans,cis-myristo-2,5-dienoyl-CoA  (peroxisome)
   Genes: ACOX3 or ACOX1
   Evidence: PMID 1047780, 8973539, 11135616

26. MAR03351, EC 4.2.1.17
   H2O + trans,cis-myristo-2,5-dienoyl-CoA => cis-(3S)-hydroxytetradec-5-enoyl-CoA  (peroxisome)
   Genes: HADHA and EHHADH and ECI1 and ECI2
   Evidence: PMID 9568246, 7923814, 9920399, 10407780

27. MAR03352, EC 1.1.1.35, 1.1.1.211
   cis-(3S)-hydroxytetradec-5-enoyl-CoA + NAD+ => 3-oxomyrist-5-enoyl-CoA + H+ + NADH  (peroxisome)
   Genes: ACAA1 and EHHADH and HSD17B4
   Evidence: PMID 8319713, 11427448, 9920399, 7923814

28. MAR03353, EC 2.3.1.16
   3-oxomyrist-5-enoyl-CoA + CoA => (3Z)-dodecenoyl-CoA + acetyl-CoA  (peroxisome)
   Genes: ACAA1 and MYO5B
   Evidence: PMID 9920399, 9568246, 7923814

29. MAR03355, EC 5.3.3.8
   (2E)-dodecenoyl-CoA <=> (3Z)-dodecenoyl-CoA  (peroxisome)
   Genes: HADHA and EHHADH and ECI1 and ECI2
   Evidence: PMID 8486162

30. MAR03364, EC 1.3.3.6
   O2 + palmitoleoyl-CoA => H2O2 + trans,cis-hexadeca-2,9-dienoyl-CoA  (peroxisome)
   Genes: ACOX3 or ACOX1
   Evidence: PMID 1047780, 8973539, 11135616

31. MAR03365, EC 4.2.1.17
   H2O + trans,cis-hexadeca-2,9-dienoyl-CoA => (S)-3-hydroxypalmitoleoyl-CoA  (peroxisome)
   Genes: HADHA and EHHADH and ECI1 and ECI2
   Evidence: PMID 9920399, 10407780, 9568246, 7923814

32. MAR03367, EC 1.1.1.35, 1.1.1.211
   (S)-3-hydroxypalmitoleoyl-CoA + NAD+ => 3-oxopalmitoleoyl-CoA + H+ + NADH  (peroxisome)
   Genes: ACAA1 and EHHADH and HSD17B4
   Evidence: PMID 7923814, 8319713, 11427448, 9920399

33. MAR03368, EC 2.3.1.16
   3-oxopalmitoleoyl-CoA + CoA => (7Z)-tetradecenoyl-CoA + acetyl-CoA  (peroxisome)
   Genes: ACAA1 and MYO5B
   Evidence: PMID 7923814, 9920399, 9568246

34. MAR03369, EC 1.3.3.6
   (7Z)-tetradecenoyl-CoA + O2 => H2O2 + trans,cis-myristo-2,7-dienoyl-CoA  (peroxisome)
   Genes: ACOX3 or ACOX1
   Evidence: PMID 1047780, 8973539, 11135616 Closed in the default model.

35. MAR03370, EC 4.2.1.17
   H2O + trans,cis-myristo-2,7-dienoyl-CoA => cis-(3S)-hydroxytetradec-7-enoyl-CoA  (peroxisome)
   Genes: HADHA and EHHADH and ECI1 and ECI2
   Evidence: PMID 9568246, 7923814, 9920399, 10407780

36. MAR03372, EC 1.1.1.35, 1.1.1.211
   cis-(3S)-hydroxytetradec-7-enoyl-CoA + NAD+ => 3-oxomyrist-7-enoyl-CoA + H+ + NADH  (peroxisome)
   Genes: ACAA1 and EHHADH and HSD17B4
   Evidence: PMID 8319713, 11427448, 9920399, 7923814

37. MAR03373, EC 2.3.1.16
   3-oxomyrist-7-enoyl-CoA + CoA => (5Z)-dodecenoyl-CoA + acetyl-CoA  (peroxisome)
   Genes: ACAA1 and MYO5B
   Evidence: PMID 9920399, 9568246, 7923814

38. MAR03375, EC 5.3.3.8
   (2E)-dodecenoyl-CoA <=> (5Z)-dodecenoyl-CoA  (peroxisome)
   Genes: HADHA and EHHADH and ECI1 and ECI2

Subsystem: Beta oxidation of unsaturated fatty acids (n-9) (peroxisomal)